A KEGG organism pathway
Organism: Micromonospora tulbaghiae (Prokaryotes > Bacteria > Actinomycetota > Micromonospora) (part 2 of 2)
Projected from a reference pathway through KEGG orthologs, so not all of it need apply to this organism.

[Reaction sequence 15]
(8) Nicotinate D-ribonucleotide => Deamino-NAD+. Reaction R03005 (CSH63_00130), as in step 4 of reaction sequence 6.
(9) Deamino-NAD+ => NAD+. Reaction R00257 (CSH63_01510), as in step 5 of reaction sequence 6.

[Reaction sequence 16]
(1) L-Glutamine => Carbamoyl phosphate. 2 ATP + L-Glutamine + HCO3- + H2O <=> 2 ADP + Orthophosphate + L-Glutamate + Carbamoyl phosphate (R00575, EC 6.3.5.5). Catalysed by carbamoyl-phosphate synthase large subunit: carB (CSH63_13075); carbamoyl-phosphate synthase small subunit: CSH63_13080.
(2) Carbamoyl phosphate => N-Carbamoyl-L-aspartate. Carbamoyl phosphate + L-Aspartate <=> Orthophosphate + N-Carbamoyl-L-aspartate (R01397, EC 2.1.3.2). Catalysed by aspartate carbamoyltransferase catalytic subunit: CSH63_13090.
(3) N-Carbamoyl-L-aspartate => (S)-Dihydroorotate. (S)-Dihydroorotate + H2O <=> N-Carbamoyl-L-aspartate (R01993, EC 3.5.2.3). Catalysed by dihydroorotase: CSH63_13085.
(4) (S)-Dihydroorotate => Orotate. (S)-Dihydroorotate + Quinone <=> Orotate + Hydroquinone (R01868, EC 1.3.5.2). Catalysed by dihydroorotate dehydrogenase: CSH63_13070.
(5) Orotate + 5-Phospho-alpha-D-ribose 1-diphosphate => Orotidine 5'-phosphate. Orotidine 5'-phosphate + Diphosphate <=> Orotate + 5-Phospho-alpha-D-ribose 1-diphosphate (R01870, EC 2.4.2.10). Catalysed by orotate phosphoribosyltransferase: pyrE (CSH63_11550), CSH63_25130.
(6) Orotidine 5'-phosphate => UMP. Orotidine 5'-phosphate <=> UMP + CO2 (R00965, EC 4.1.1.23). Catalysed by orotidine-5'-phosphate decarboxylase: pyrF (CSH63_13060).

[Reaction sequence 17 (genes listed for only part of it)]
(1) Sulfur-carrier protein => Adenylyl-[sulfur-carrier protein]. Reaction R07459. No gene is listed for this step.
(2) Adenylyl-[sulfur-carrier protein] => Thiocarboxy-[sulfur-carrier protein]. Reaction R07461. No gene is listed for this step.
(3) New starting compound: Glycine => Iminoglycine. Glycine + Oxygen <=> Iminoglycine + Hydrogen peroxide (R07463, EC 1.4.3.19). Catalysed by glycine oxidase: thiO (CSH63_30045).
(4) 1-Deoxy-D-xylulose 5-phosphate + Iminoglycine + Thiocarboxy-[sulfur-carrier protein] => 2-[(2R,5Z)-2-Carboxy-4-methylthiazol-5(2H)-ylidene]ethyl phosphate. 1-Deoxy-D-xylulose 5-phosphate + Iminoglycine + Thiocarboxy-[sulfur-carrier protein] <=> 2-[(2R,5Z)-2-Carboxy-4-methylthiazol-5(2H)-ylidene]ethyl phosphate + Sulfur-carrier protein + 2 H2O (R10247, EC 2.8.1.10). Catalysed by thiazole synthase: CSH63_30055.
(5) 2-[(2R,5Z)-2-Carboxy-4-methylthiazol-5(2H)-ylidene]ethyl phosphate => 2-(2-Carboxy-4-methylthiazol-5-yl)ethyl phosphate. Reaction R09977. No gene is listed for this step.
(6) New starting compound: Aminoimidazole ribotide => 4-Amino-2-methyl-5-(phosphooxymethyl)pyrimidine. Aminoimidazole ribotide + S-Adenosyl-L-methionine <=> 4-Amino-2-methyl-5-(phosphooxymethyl)pyrimidine + 5'-Deoxyadenosine + L-Methionine + Formate + CO (R03472, EC 4.1.99.17). Catalysed by phosphomethylpyrimidine synthase: CSH63_30070.
(7) 4-Amino-2-methyl-5-(phosphooxymethyl)pyrimidine => 4-Amino-5-hydroxymethyl-2-methylpyrimidine diphosphate. ATP + 4-Amino-2-methyl-5-(phosphooxymethyl)pyrimidine <=> ADP + 4-Amino-5-hydroxymethyl-2-methylpyrimidine diphosphate (R04509, EC 2.7.4.7). Catalysed by hydroxymethylpyrimidine/phosphomethylpyrimidine kinase: thiD (CSH63_30065).
(8) 4-Amino-5-hydroxymethyl-2-methylpyrimidine diphosphate + 2-(2-Carboxy-4-methylthiazol-5-yl)ethyl phosphate => Thiamin monophosphate. 4-Amino-5-hydroxymethyl-2-methylpyrimidine diphosphate + 2-(2-Carboxy-4-methylthiazol-5-yl)ethyl phosphate <=> Thiamin monophosphate + Diphosphate + CO2 (R10712, EC 2.5.1.3). Catalysed by thiamine-phosphate pyrophosphorylase: thiE (CSH63_30040), CSH63_30060.
(9) Thiamin monophosphate => Thiamin diphosphate. ATP + Thiamin monophosphate <=> ADP + Thiamin diphosphate (R00617, EC 2.7.4.16). Catalysed by thiamine-monophosphate kinase: CSH63_17485.

[Reaction sequence 18 (genes listed for only part of it)]
(1) Chorismate <=> 4-Hydroxybenzoate. Reaction R01302. No gene is listed for this step.
(2) 4-Hydroxybenzoate + all-trans-Polyprenyl diphosphate => 4-Hydroxy-3-polyprenylbenzoate. all-trans-Polyprenyl diphosphate + 4-Hydroxybenzoate <=> 4-Hydroxy-3-polyprenylbenzoate + Diphosphate (R05000, EC 2.5.1.39). Catalysed by 4-hydroxybenzoate polyprenyltransferase: ubiA (CSH63_23530).
(3) 4-Hydroxy-3-polyprenylbenzoate => 2-Polyprenylphenol. 2-Polyprenylphenol + CO2 <=> 4-Hydroxy-3-polyprenylbenzoate (R04985, EC 4.1.1.98). Catalysed by 4-hydroxy-3-polyprenylbenzoate decarboxylase: CSH63_23535; flavin prenyltransferase: CSH63_23520.
(4) 2-Polyprenylphenol => 2-Polyprenyl-6-hydroxyphenol. Reaction R08768. No gene is listed for this step.
(5) 2-Polyprenyl-6-hydroxyphenol => 2-Polyprenyl-6-methoxyphenol. 2-Polyprenyl-6-hydroxyphenol + S-Adenosyl-L-methionine <=> 2-Polyprenyl-6-methoxyphenol + S-Adenosyl-L-homocysteine (R08769, EC 2.1.1.222). Catalysed by 2-polyprenyl-6-hydroxyphenyl methylase / 3-demethylubiquinone-9 3-methyltransferase: CSH63_28130.
(6) 2-Polyprenyl-6-methoxyphenol => 2-Methoxy-6-all-trans-polyprenyl-1,4-benzoquinol. Reaction R12658. No gene is listed for this step.
(7) 2-Methoxy-6-all-trans-polyprenyl-1,4-benzoquinol => 5-Methoxy-2-methyl-3-(all-trans-polyprenyl)benzene-1,4-diol. S-Adenosyl-L-methionine + 2-Methoxy-6-all-trans-polyprenyl-1,4-benzoquinol <=> S-Adenosyl-L-homocysteine + 5-Methoxy-2-methyl-3-(all-trans-polyprenyl)benzene-1,4-diol (R09737, EC 2.1.1.201). Catalysed by demethylmenaquinone methyltransferase / 2-methoxy-6-polyprenyl-1,4-benzoquinol methylase: CSH63_23305.
(8) 5-Methoxy-2-methyl-3-(all-trans-polyprenyl)benzene-1,4-diol => 3-Demethylubiquinol. Reaction R12067. No gene is listed for this step.
(9) 3-Demethylubiquinol => Ubiquinol. S-Adenosyl-L-methionine + 3-Demethylubiquinol <=> S-Adenosyl-L-homocysteine + Ubiquinol (R12657, EC 2.1.1.64). Catalysed by 2-polyprenyl-6-hydroxyphenyl methylase / 3-demethylubiquinone-9 3-methyltransferase: CSH63_28130.

[Reaction sequence 19 (genes listed for only part of it)]
(1) 5-Amino-6-(1-D-ribitylamino)uracil => 5-Amino-5-(4-hydroxybenzyl)-6-(D-ribitylimino)-5,6-dihydrouracil. Reaction R12161. No gene is listed for this step.
(2) 5-Amino-5-(4-hydroxybenzyl)-6-(D-ribitylimino)-5,6-dihydrouracil => 7,8-Didemethyl-8-hydroxy-5-deazariboflavin. Reaction R12162. No gene is listed for this step.
(3) New starting compound: (2S)-2-Phospholactate => (2S)-Lactyl-2-diphospho-5'-guanosine. (2S)-2-Phospholactate + GTP <=> (2S)-Lactyl-2-diphospho-5'-guanosine + Diphosphate (R09397, EC 2.7.7.68). Catalysed by 2-phospho-L-lactate/phosphoenolpyruvate guanylyltransferase: cofC (CSH63_17545).
(4) (2S)-Lactyl-2-diphospho-5'-guanosine + 7,8-Didemethyl-8-hydroxy-5-deazariboflavin => Coenzyme F420-0. 7,8-Didemethyl-8-hydroxy-5-deazariboflavin + (2S)-Lactyl-2-diphospho-5'-guanosine <=> Coenzyme F420-0 + GMP (R09398, EC 2.7.8.28). Catalysed by LPPG:FO 2-phospho-L-lactate transferase: CSH63_19730.
(5) Coenzyme F420-0 => Coenzyme F420-1. Coenzyme F420-0 + GTP + L-Glutamate <=> Coenzyme F420-1 + GDP + Orthophosphate (R09399, EC 6.3.2.31). Catalysed by coenzyme F420-0:L-glutamate ligase / coenzyme F420-1:gamma-L-glutamate ligase: CSH63_19735.
(6) Coenzyme F420-1 => Coenzyme F420. Coenzyme F420-1 + GTP + L-Glutamate <=> Coenzyme F420 + GDP + Orthophosphate (R09400, EC 6.3.2.34). Catalysed by coenzyme F420-0:L-glutamate ligase / coenzyme F420-1:gamma-L-glutamate ligase: CSH63_19735.

[Reaction sequence 20 (genes listed for only part of it)]
(1) GTP => (8S)-3',8-Cyclo-7,8-dihydroguanosine 5'-triphosphate. GTP + S-Adenosyl-L-methionine + Reduced acceptor <=> (8S)-3',8-Cyclo-7,8-dihydroguanosine 5'-triphosphate + 5'-Deoxyadenosine + L-Methionine + Acceptor (R09394, EC 4.1.99.22). Catalysed by GTP 3',8-cyclase: CSH63_26425.
(2) (8S)-3',8-Cyclo-7,8-dihydroguanosine 5'-triphosphate => Precursor Z. (8S)-3',8-Cyclo-7,8-dihydroguanosine 5'-triphosphate + H2O <=> Precursor Z + Diphosphate (R11372, EC 4.6.1.17). Catalysed by cyclic pyranopterin monophosphate synthase: moaC (CSH63_26355).
(3) Precursor Z => Molybdopterin. Precursor Z + 2 Thiocarboxy-[sulfur-carrier protein] <=> Molybdopterin + 2 Sulfur-carrier protein (R09395, EC 2.8.1.12). Catalysed by molybdopterin synthase catalytic subunit: CSH63_26370.
(4) Molybdopterin => Adenylated molybdopterin. Reaction R09726. No gene is listed for this step.
(5) Adenylated molybdopterin => Molybdoenzyme molybdenum cofactor. Adenylated molybdopterin + Molybdate <=> Molybdoenzyme molybdenum cofactor + AMP + H2O (R09735, EC 2.10.1.1). Catalysed by molybdopterin molybdotransferase: CSH63_05835, CSH63_20950, CSH63_26365.

[Reaction sequence 21 (genes listed for only part of it)]
(1) Tetrahydrofolate => 5,10-Methylenetetrahydrofolate. 5,10-Methylenetetrahydrofolate + Glycine + H2O <=> Tetrahydrofolate + L-Serine (R00945, EC 2.1.2.1). Catalysed by glycine hydroxymethyltransferase: CSH63_05540, CSH63_07720.
(2) 5,10-Methylenetetrahydrofolate <=> 5,10-Methenyltetrahydrofolate. 5,10-Methylenetetrahydrofolate + NADP+ <=> 5,10-Methenyltetrahydrofolate + NADPH (R01220, EC 1.5.1.5). Catalysed by methylenetetrahydrofolate dehydrogenase (NADP+) / methenyltetrahydrofolate cyclohydrolase: CSH63_09085, CSH63_30565.
(3) 5,10-Methenyltetrahydrofolate <=> 10-Formyltetrahydrofolate. 5,10-Methenyltetrahydrofolate + H2O <=> 10-Formyltetrahydrofolate + H+ (R01655, EC 3.5.4.9). Catalysed by methylenetetrahydrofolate dehydrogenase (NADP+) / methenyltetrahydrofolate cyclohydrolase: CSH63_09085, CSH63_30565.
(4) 10-Formyltetrahydrofolate => Tetrahydrofolate. Reaction R00943. No gene is listed for this step.

[Further reactions]
* Cobalt-sirohydrochlorin => Cobalt-factor III. Cobalt-sirohydrochlorin + S-Adenosyl-L-methionine <=> Cobalt-factor III + S-Adenosyl-L-homocysteine (R05808, EC 2.1.1.151). Catalysed by precorrin-2 C20-methyltransferase / precorrin-3B C17-methyltransferase: CSH63_04870.
* Cobalt-precorrin 4 => Cobalt-precorrin 5A. Cobalt-precorrin 4 + S-Adenosyl-L-methionine <=> Cobalt-precorrin 5A + S-Adenosyl-L-homocysteine (R05810, EC 2.1.1.271). Catalysed by precorrin-4/cobalt-precorrin-4 C11-methyltransferase: CSH63_04865.
* Cobalt-precorrin 6 => Cobalt-dihydro-precorrin 6. Cobalt-precorrin 6 + NADH + H+ <=> Cobalt-dihydro-precorrin 6 + NAD+ (R05812, EC 1.3.1.106). Catalysed by precorrin-6A/cobalt-precorrin-6A reductase: CSH63_04825.
* Cobalt-dihydro-precorrin 6 => Cobalt-precorrin 7. Cobalt-dihydro-precorrin 6 + S-Adenosyl-L-methionine <=> Cobalt-precorrin 7 + S-Adenosyl-L-homocysteine + CO2 (R07774, EC 2.1.1.196). Catalysed by precorrin-6B C5,15-methyltransferase / cobalt-precorrin-6B C5,C15-methyltransferase: CSH63_04860.
* Cobalt-precorrin 7 => Cobalt-precorrin 8. Cobalt-precorrin 7 + S-Adenosyl-L-methionine <=> Cobalt-precorrin 8 + S-Adenosyl-L-homocysteine (R07775, EC 2.1.1.289). Catalysed by precorrin-6B C5,15-methyltransferase / cobalt-precorrin-6B C5,C15-methyltransferase: CSH63_04860.
* Cobalt-precorrin 8 <=> Cobyrinate (R05814, EC 5.4.99.60). Catalysed by precorrin-8X/cobalt-precorrin-8 methylmutase: CSH63_04875.
* Cobyrinate => Cob(II)yrinate a,c diamide. Cobyrinate + 2 L-Glutamine + 2 ATP + 2 H2O <=> Cob(II)yrinate a,c diamide + 2 L-Glutamate + 2 ADP + 2 Orthophosphate (R05815, EC 6.3.5.11). Catalysed by cobyrinic acid a,c-diamide synthase: CSH63_04845, CSH63_33260.
* 1,4-Dihydroxy-2-naphthoyl-CoA => 1,4-Dihydroxy-2-naphthoate. 1,4-Dihydroxy-2-naphthoyl-CoA + H2O <=> 1,4-Dihydroxy-2-naphthoate + CoA (R07262, EC 3.1.2.28). Catalysed by 1,4-dihydroxy-2-naphthoyl-CoA hydrolase: CSH63_12760.
* Malonyl-[acp] methyl ester => 3-Ketoglutaryl-[acp] methyl ester. Malonyl-[acp] methyl ester + Malonyl-[acyl-carrier protein] <=> 3-Ketoglutaryl-[acp] methyl ester + CO2 + Acyl-carrier protein (R10115, EC 2.3.1.179). Catalysed by 3-oxoacyl-[acyl-carrier-protein] synthase II: fabF (CSH63_00950), CSH63_06585, CSH63_07615, CSH63_07630.
* 3-Ketoglutaryl-[acp] methyl ester => 3-Hydroxyglutaryl-[acp] methyl ester. 3-Ketoglutaryl-[acp] methyl ester + NADPH + H+ <=> 3-Hydroxyglutaryl-[acp] methyl ester + NADP+ (R10116, EC 1.1.1.100). Catalysed by 3-oxoacyl-[acyl-carrier protein] reductase: CSH63_00255, CSH63_00810, CSH63_03145, CSH63_11475, CSH63_11665, CSH63_21090, CSH63_24995, CSH63_31480.
* Glutaryl-[acp] methyl ester => 3-Ketopimeloyl-[acp] methyl ester. Glutaryl-[acp] methyl ester + Malonyl-[acyl-carrier protein] <=> 3-Ketopimeloyl-[acp] methyl ester + CO2 + Acyl-carrier protein (R10119, EC 2.3.1.179). Catalysed by 3-oxoacyl-[acyl-carrier-protein] synthase II: fabF, CSH63_06585, CSH63_07615, CSH63_07630.
* 3-Ketopimeloyl-[acp] methyl ester => 3-Hydroxypimeloyl-[acp] methyl ester. 3-Ketopimeloyl-[acp] methyl ester + NADPH + H+ <=> 3-Hydroxypimeloyl-[acp] methyl ester + NADP+ (R10120, EC 1.1.1.100). Catalysed by 3-oxoacyl-[acyl-carrier protein] reductase: CSH63_00255, CSH63_00810, CSH63_03145, CSH63_11475, CSH63_11665, CSH63_21090, CSH63_24995, CSH63_31480.
* Demethylmenaquinol => Menaquinol. Demethylmenaquinol + S-Adenosyl-L-methionine <=> Menaquinol + S-Adenosyl-L-homocysteine (R09736, EC 2.1.1.163). Catalysed by demethylmenaquinone methyltransferase / 2-methoxy-6-polyprenyl-1,4-benzoquinol methylase: CSH63_23305.
* D-Fructose 6-phosphate => D-Mannose 6-phosphate. D-Mannose 6-phosphate <=> D-Fructose 6-phosphate (R00772, EC 5.3.1.8). Catalysed by mannose-6-phosphate isomerase: manA (CSH63_19515).
* 7,8-Dihydroneopterin => 6-(Hydroxymethyl)-7,8-dihydropterin. 7,8-Dihydroneopterin <=> Glycolaldehyde + 6-(Hydroxymethyl)-7,8-dihydropterin (R03504, EC 4.1.2.25). Catalysed by 7,8-dihydroneopterin aldolase/epimerase/oxygenase: folB (CSH63_27970).
* 6-(Hydroxymethyl)-7,8-dihydropterin => Dihydropteroate. 6-(Hydroxymethyl)-7,8-dihydropterin + 4-Aminobenzoate <=> Dihydropteroate + H2O (R03066, EC 2.5.1.15). Catalysed by dihydropteroate synthase: folP (CSH63_21215), folP (CSH63_27965).
* 6-Hydroxymethyl-7,8-dihydropterin diphosphate => Dihydropteroate. 6-Hydroxymethyl-7,8-dihydropterin diphosphate + 4-Aminobenzoate <=> Diphosphate + Dihydropteroate (R03067, EC 2.5.1.15). Catalysed by dihydropteroate synthase: folP.
* Dihydropteroate => Dihydrofolate. ATP + Dihydropteroate + L-Glutamate <=> ADP + Orthophosphate + Dihydrofolate (R02237, EC 6.3.2.12, 6.3.2.17). Catalysed by dihydrofolate synthase / folylpolyglutamate synthase: CSH63_33670.
* D-Glucose 1-phosphate => UDP-glucose. UTP + D-Glucose 1-phosphate <=> Diphosphate + UDP-glucose (R00289, EC 2.7.7.9). Catalysed by UTP--glucose-1-phosphate uridylyltransferase: CSH63_20955.
* UDP-glucose => UDP-glucuronate. UDP-glucose + H2O + 2 NAD+ <=> UDP-glucuronate + 2 NADH + 2 H+ (R00286, EC 1.1.1.22). Catalysed by UDPglucose 6-dehydrogenase: CSH63_19790.
* L-Gulonate => L-Gulono-1,4-lactone. L-Gulono-1,4-lactone + H2O <=> L-Gulonate (R02933, EC 3.1.1.17). Catalysed by gluconolactonase: CSH63_15420.
* 2-Oxo-3-hydroxy-4-phosphobutanoate <=> O-Phospho-4-hydroxy-L-threonine. O-Phospho-4-hydroxy-L-threonine + 2-Oxoglutarate <=> 2-Oxo-3-hydroxy-4-phosphobutanoate + L-Glutamate (R05085, EC 2.6.1.52). Catalysed by phosphoserine aminotransferase: CSH63_22655.
* Pyridoxine phosphate => Pyridoxal phosphate. Pyridoxine phosphate + Oxygen <=> Hydrogen peroxide + Pyridoxal phosphate (R00278, EC 1.4.3.5). Catalysed by pyridoxamine 5'-phosphate oxidase: pdxH (CSH63_22645).
* (2R)-O-Phospho-3-sulfolactate => (2R)-3-Sulfolactate. (2R)-O-Phospho-3-sulfolactate + H2O <=> (2R)-3-Sulfolactate + Orthophosphate (R05789, EC 3.1.3.71). Catalysed by 2-phosphosulfolactate phosphatase: CSH63_24630.
* 3-Aminopropanal => beta-Alanine. 3-Aminopropanal + NAD+ + H2O <=> beta-Alanine + NADH + H+ (R00904, EC 1.2.1.3). Catalysed by aldehyde dehydrogenase (NAD+): CSH63_05885, CSH63_13345, CSH63_20475.
* 8-Amino-7-(carboxyamino)nonanoate => Dethiobiotin. 8-Amino-7-(carboxyamino)nonanoate + ATP <=> Dethiobiotin + ADP + Orthophosphate (R12934, EC 6.3.3.3). Catalysed by dethiobiotin synthetase: CSH63_15855.
* L-Glutamate => gamma-L-Glutamyl-L-cysteine. ATP + L-Glutamate + L-Cysteine <=> ADP + Orthophosphate + gamma-L-Glutamyl-L-cysteine (R00894, EC 6.3.2.2). Catalysed by glutamate---cysteine ligase: egtA (CSH63_08005).
* D-Ribose 5-phosphate + D-Glyceraldehyde 3-phosphate + L-Glutamine => Pyridoxal phosphate. D-Ribose 5-phosphate + D-Glyceraldehyde 3-phosphate + L-Glutamine <=> Pyridoxal phosphate + L-Glutamate + 3 H2O + Orthophosphate (R10089, EC 4.3.3.6). Catalysed by pyridoxal 5'-phosphate synthase pdxS subunit: CSH63_13450; pyridoxal 5'-phosphate synthase pdxT subunit: CSH63_13445.
* 7,8-Dihydroneopterin 3'-triphosphate => 7,8-Dihydroneopterin. 7,8-Dihydroneopterin 3'-triphosphate + 3 H2O <=> 7,8-Dihydroneopterin + 3 Orthophosphate (R04620, EC 3.1.3.1). Catalysed by alkaline phosphatase D: CSH63_01020.
* Chorismate => 4-Amino-4-deoxychorismate. Chorismate + L-Glutamine <=> 4-Amino-4-deoxychorismate + L-Glutamate (R01716, EC 2.6.1.85). Catalysed by para-aminobenzoate synthetase component II: CSH63_25535; para-aminobenzoate synthetase component I: CSH63_09050.
* 4-Amino-4-deoxychorismate => 4-Aminobenzoate. 4-Amino-4-deoxychorismate <=> 4-Aminobenzoate + Pyruvate (R05553, EC 4.1.3.38). Catalysed by 4-amino-4-deoxychorismate lyase: CSH63_28790.
* Phylloquinone => Phylloquinol. Phylloquinone + NADH + H+ <=> Phylloquinol + NAD+ (R03816, EC 1.6.5.2). Catalysed by NAD(P)H dehydrogenase (quinone): CSH63_03785, CSH63_15415.
* Heme => Heme O. Heme + H2O + trans,trans-Farnesyl diphosphate <=> Heme O + Diphosphate (R07411, EC 2.5.1.141). Catalysed by heme o synthase: CSH63_03025.
* Heme O => Heme A. Heme O + H2O + 2 Acceptor <=> Heme A + 2 Reduced acceptor (R07412, EC 1.17.99.9). Catalysed by heme a synthase: CSH63_03045.
* GTP => 7,8-Dihydroneopterin 3'-triphosphate. GTP + H2O <=> 7,8-Dihydroneopterin 3'-triphosphate + Formate (R00424, EC 3.5.4.16). Catalysed by GTP cyclohydrolase IA: folE (CSH63_27910).
* 4-Methyl-5-(2-phosphooxyethyl)thiazole + 4-Amino-5-hydroxymethyl-2-methylpyrimidine diphosphate => Thiamin monophosphate. 4-Amino-5-hydroxymethyl-2-methylpyrimidine diphosphate + 4-Methyl-5-(2-phosphooxyethyl)thiazole <=> Diphosphate + Thiamin monophosphate (R03223, EC 2.5.1.3). Catalysed by thiamine-phosphate pyrophosphorylase: thiE, CSH63_30060.
* Menaquinone => Menaquinol. Menaquinone + H+ + NADH <=> Menaquinol + NAD+ (R02964, EC 1.6.5.2). Catalysed by NAD(P)H dehydrogenase (quinone): CSH63_03785, CSH63_15415.
* NAD+ => NADP+. ATP + NAD+ <=> ADP + NADP+ (R00104, EC 2.7.1.23). Catalysed by NAD+ kinase: CSH63_12700, CSH63_14210.
* Tetrahydrofolate <=> THF-L-glutamate. ATP + Tetrahydrofolate + L-Glutamate <=> ADP + Orthophosphate + THF-L-glutamate (R00942, EC 6.3.2.17). Catalysed by dihydrofolate synthase / folylpolyglutamate synthase: CSH63_33670.
* 4-Amino-5-hydroxymethyl-2-methylpyrimidine => 4-Amino-2-methyl-5-(phosphooxymethyl)pyrimidine. ATP + 4-Amino-5-hydroxymethyl-2-methylpyrimidine <=> ADP + 4-Amino-2-methyl-5-(phosphooxymethyl)pyrimidine (R03471, EC 2.7.1.49). Catalysed by hydroxymethylpyrimidine/phosphomethylpyrimidine kinase: thiD.
* Enzyme N6-(dihydrolipoyl)lysine <=> Enzyme N6-(lipoyl)lysine. Enzyme N6-(dihydrolipoyl)lysine + NAD+ <=> Enzyme N6-(lipoyl)lysine + NADH + H+ (R07618, EC 1.8.1.4). Catalysed by dihydrolipoyl dehydrogenase: lpdA (CSH63_01685).
* Pyridoxal <=> Pyridoxal phosphate. ATP + Pyridoxal <=> ADP + Pyridoxal phosphate (R00174, EC 2.7.1.35). Catalysed by pyridoxine kinase: CSH63_09165.
* L-Methionine => S-Adenosyl-L-methionine. Orthophosphate + Diphosphate + S-Adenosyl-L-methionine <=> ATP + L-Methionine + H2O (R00177, EC 2.5.1.6). Catalysed by S-adenosylmethionine synthetase: CSH63_13035.
* Nicotinamide => Nicotinate. Nicotinamide + H2O <=> Nicotinate + Ammonia (R01268, EC 3.5.1.19). Catalysed by nicotinamidase/pyrazinamidase: CSH63_18780.
* Nicotinate => Nicotinate D-ribonucleotide. Nicotinate D-ribonucleotide + Diphosphate + ADP + Orthophosphate <=> Nicotinate + 5-Phospho-alpha-D-ribose 1-diphosphate + ATP + H2O + H+ (R01724, EC 6.3.4.21). Catalysed by nicotinate phosphoribosyltransferase: CSH63_18775.
* Cob(I)alamin => Cobamide coenzyme. ATP + Cob(I)alamin <=> Triphosphate + Cobamide coenzyme (R01492, EC 2.5.1.17). Catalysed by cob(I)alamin adenosyltransferase: CSH63_32040; cob(I)alamin adenosyltransferase: cobO.
* Pyridoxine <=> Pyridoxine phosphate. ATP + Pyridoxine <=> ADP + Pyridoxine phosphate (R01909, EC 2.7.1.35). Catalysed by pyridoxine kinase: CSH63_09165.
* 3-(4-Hydroxyphenyl)pyruvate => Homogentisate. 3-(4-Hydroxyphenyl)pyruvate + Oxygen <=> Homogentisate + CO2 (R02521, EC 1.13.11.27). Catalysed by 4-hydroxyphenylpyruvate dioxygenase: hppD (CSH63_28235).
* L-Cysteine => [Enzyme]-S-sulfanylcysteine. [Enzyme]-cysteine + L-Cysteine <=> [Enzyme]-S-sulfanylcysteine + L-Alanine (R07460, EC 2.8.1.7). Catalysed by cysteine desulfurase: CSH63_01825, CSH63_18215.
* THF-polyglutamate <=> THF-polyglutamate. ATP + THF-polyglutamate(n) + L-Glutamate <=> ADP + Orthophosphate + THF-polyglutamate(n+1) (R04241, EC 6.3.2.17). Catalysed by dihydrofolate synthase / folylpolyglutamate synthase: CSH63_33670.

[Other genes on the map]
* folK (CSH63_27975): 2-amino-4-hydroxy-6-hydroxymethyldihydropteridine diphosphokinase [K00950; EC 2.7.6.3]

The pathway described above: Biosynthesis of cofactors - Micromonospora tulbaghiae
KEGG pathway mtua01240

[Modules complete in this genome]
* Riboflavin biosynthesis, plants and bacteria, GTP => riboflavin/FMN/FAD (M00125)
* Adenine ribonucleotide biosynthesis, IMP => ADP,ATP (M00049)
* Pyrimidine ribonucleotide biosynthesis, UMP => UDP/UTP,CDP/CTP (M00052)
* NAD biosynthesis, aspartate => quinolinate => NAD (M00115)
* Pantothenate biosynthesis, valine/L-aspartate => pantothenate (M00119)
* Coenzyme A biosynthesis, pantothenate => CoA (M00120)
* Biotin biosynthesis, pimeloyl-ACP/CoA => biotin (M00123)
* Siroheme biosynthesis, glutamyl-tRNA => siroheme (M00846)
* Lipoic acid biosynthesis, plants and bacteria, octanoyl-ACP => dihydrolipoyl-E2/H (M00881)
* Heme biosynthesis, bacteria, glutamyl-tRNA => coproporphyrin III => heme (M00926)
* Pyridoxal phosphate biosynthesis, R5P + glyceraldehyde-3P + glutamine => pyridoxal-P (M00916)
* Menaquinone biosynthesis, futalosine pathway (M00930)
